Path2Models BMID000000140742: Vitamin B6 metabolism
Organism: Chlamydophila psittaci (strain ATCC VR-125 / 6BC)
1 reaction and 1 gene.
The model assigns no subsystems; reactions are grouped by the KEGG pathway of their KEGG reaction, so a group may be only a fragment of its pathway. Arrows are two-way because the pipeline did not curate directions.

reaction | equation | compartment | EC | gene rule | PMID
Pyridoxamine-5'-phosphate:2-oxoglutarate aminotransferase | pyruvate + pyridoxamine 5'-phosphate(1-) <=> D-alanine zwitterion + pyridoxal 5'-phosphate | intracellular | 2.6.1.54, 4.1.3.38 | MetaCyc_GC1A_268_MONOMER | -